One subsystem of lane122s000542_bin.1.s (franciscozorrilla/soil_auxo), a genome-scale metabolic model of an organism or community that the file does not name: 21 reactions and 17 genes.
The model file names no subsystems; reactions are grouped by the subsystem or pathway that their identifiers have in BiGG, VMH, KEGG or MetaCyc, so a group may be only a fragment of its pathway.

reaction | equation | compartment | EC | gene rule | PMID
Aminobutyraldehyde dehydrogenase | 4-Aminobutanal + H2O + Nicotinamide adenine dinucleotide => 4-Aminobutanoate + 2 H+ + Nicotinamide adenine dinucleotide - reduced | cytosol | 1.2.1.-, 1.2.1.19, 1.2.1.3 | NODE_10_length_131541_cov_145_015198_28 or NODE_7_length_231275_cov_158_784103_50 | -
4-aminobutyrate transaminase | 4-Aminobutanoate + 2-Oxoglutarate => L-Glutamate + Succinic semialdehyde | cytosol | 2.6.1.19 | NODE_1_length_931149_cov_187_710032_159 | -
N-acetylglutamate synthase | Acetyl-CoA + L-Glutamate => N-Acetyl-L-glutamate + Coenzyme A + H+ | cytosol | 2.3.1.1 | NODE_1_length_931149_cov_187_710032_257 | -
Acetylornithine transaminase | N2-Acetyl-L-ornithine + 2-Oxoglutarate <=> N-Acetyl-L-glutamate 5-semialdehyde + L-Glutamate | cytosol | 2.6.1.11 | NODE_1_length_931149_cov_187_710032_159 | -
Glutamate 5-kinase | ATP + L-Glutamate => ADP + L-Glutamate 5-phosphate | cytosol | 2.7.2.11 | - | -
Glutamate-5-semialdehyde dehydrogenase | L-Glutamate 5-phosphate + H+ + Nicotinamide adenine dinucleotide phosphate - reduced => L-Glutamate 5-semialdehyde + Nicotinamide adenine dinucleotide phosphate + Phosphate | cytosol | 1.2.1.41 | NODE_2_length_640104_cov_155_374550_360 | -
L-glutamate 5-semialdehyde dehydratase (spontaneous) | L-Glutamate 5-semialdehyde => 1-Pyrroline-5-carboxylate + H2O + H+ | cytosol | - | none (spontaneous) | -
1-pyrroline-5-carboxylate dehydrogenase | 1-Pyrroline-5-carboxylate + 2 H2O + Nicotinamide adenine dinucleotide => L-Glutamate + H+ + Nicotinamide adenine dinucleotide - reduced | cytosol | 1.2.1.88, 1.5.1.12 | NODE_1_length_931149_cov_187_710032_131 or NODE_3_length_309738_cov_197_104995_83 | -
Pyrroline-5-carboxylate reductase(nadh) | 1-Pyrroline-5-carboxylate + 2 H+ + Nicotinamide adenine dinucleotide - reduced => Nicotinamide adenine dinucleotide + L-Proline | cytosol | 1.5.1.2, 1.5.99.8 | NODE_3_length_309738_cov_197_104995_202 | -
Ornithine cyclodeaminase | Ornithine <=> Ammonium + L-Proline | cytosol | 4.3.1.12 | NODE_1_length_931149_cov_187_710032_125 | -
Proline dehydrogenase | Flavin adenine dinucleotide oxidized + L-Proline => 1-Pyrroline-5-carboxylate + Flavin adenine dinucleotide reduced + H+ | cytosol | 1.5.-.-, 1.5.99.8 | NODE_1_length_931149_cov_187_710032_131 or NODE_3_length_309738_cov_197_104995_83 | -
Succinate-semialdehyde dehydrogenase (NAD) | H2O + Nicotinamide adenine dinucleotide + Succinic semialdehyde => 2 H+ + Nicotinamide adenine dinucleotide - reduced + Succinate | cytosol | 1.2.1.16, 1.2.1.24 | NODE_12_length_97434_cov_187_317070_64 or NODE_5_length_236978_cov_173_385697_46 or NODE_5_length_236978_cov_173_385697_54 | -
Succinate-semialdehyde dehydrogenase (NADP) | H2O + Nicotinamide adenine dinucleotide phosphate + Succinic semialdehyde => 2 H+ + Nicotinamide adenine dinucleotide phosphate - reduced + Succinate | cytosol | 1.2.1.16, 1.2.1.79 | NODE_10_length_131541_cov_145_015198_28 or NODE_12_length_97434_cov_187_317070_64 or NODE_5_length_236978_cov_173_385697_46 or NODE_5_length_236978_cov_173_385697_54 | -
Aminopeptidase (pro-gly) | H2O + L-Prolinylglycine => Glycine + L-Proline | cytosol | - | NODE_2_length_640104_cov_155_374550_213 or NODE_3_length_309738_cov_197_104995_77 | -
Carbamoyl-phosphate synthase (glutamine-hydrolysing) | 2 ATP + L-Glutamine + H2O + Bicarbonate => 2 ADP + Carbamoyl phosphate + L-Glutamate + 2 H+ + Phosphate | cytosol | 6.3.5.5 | NODE_2_length_640104_cov_155_374550_446 | -
Ornithine carbamoyltransferase | Carbamoyl phosphate + Ornithine <=> L-Citrulline + H+ + Phosphate | cytosol | 2.1.3.3 | - | -
Argininosuccinate synthase | L-Aspartate + ATP + L-Citrulline => AMP + N(omega)-(L-Arginino)succinate + H+ + Diphosphate | cytosol | 6.3.4.5 | NODE_4_length_302355_cov_185_326345_164 | -
Argininosuccinate lyase | N(omega)-(L-Arginino)succinate <=> L-Arginine + Fumarate | cytosol | 4.3.2.1 | NODE_4_length_302355_cov_185_326345_164 | -
Trans-4-Hydroxy-L-proline:NAD+ 5-oxidoreductase Arginine and proline metabolism EC:1.5.1.2 | Trans 4 Hydroxy L proline + Nicotinamide adenine dinucleotide <=> L 1 Pyrroline 3 hydroxy 5 carboxylate + 2 H+ + Nicotinamide adenine dinucleotide - reduced | cytosol | 1.5.1.12, 1.5.1.2 | NODE_3_length_309738_cov_197_104995_83 | -
L-1-pyrroline-3-hydroxy-5-carboxylate dehydrogenase | L 1 Pyrroline 3 hydroxy 5 carboxylate + 2 H2O + Nicotinamide adenine dinucleotide => L erythro 4 Hydroxyglutamate + H+ + Nicotinamide adenine dinucleotide - reduced | cytosol | 1.2.1.88, 1.5.1.12 | NODE_3_length_309738_cov_197_104995_83 | -
L erythro 4 Hydroxyglutamate2 oxoglutarate aminotransferase | 2-Oxoglutarate + L erythro 4 Hydroxyglutamate => 4 Hydroxy 2 oxoglutarate + L-Glutamate | cytosol | 2.6.1.23 | NODE_12_length_97434_cov_187_317070_52 | -

Subsystem: Arginine and proline metabolism